One subsystem of iECO111_1330 (pascalaldo/bigg_models_data), a genome-scale metabolic model of an organism or community that the file does not name: 9 reactions and 8 genes.

reaction | equation | compartment | EC | gene rule | PMID
Aminoacetone:oxygen oxidoreductase(deaminating)(flavin-containing) | Aminoacetone + H2O + O2 -> Methylglyoxal + Ammonium + Hydrogen peroxide | cytosol | 1.4.3.21, 1.4.3.4, 1.4.3.6 | - | -
aldose reductase (methylglyoxal) | Nicotinamide adenine dinucleotide phosphate - reduced + Methylglyoxal + H+ -> Acetol + Nicotinamide adenine dinucleotide phosphate | cytosol | 1.1.1, 1.1.1.- | ECO111_3839 or ECO111_0204 or ECO111_2284 or ECO111_3830 | -
glyoxalase III | Methylglyoxal + H2O -> H+ + D-Lactate | cytosol | 4.2.1.130 | - | -
D-Lactaldehyde:NAD+ 1-oxidoreductase | Nicotinamide adenine dinucleotide - reduced + Methylglyoxal + H+ -> D-Lactaldehyde + Nicotinamide adenine dinucleotide | cytosol | 1.1.1.78, 1.1.1.79 | ECO111_4771 | -
lacaldehyde reductase (R-propane-1,2-diol forming) | D-Lactaldehyde + Nicotinamide adenine dinucleotide - reduced + H+ <-> (R)-Propane-1,2-diol + Nicotinamide adenine dinucleotide | cytosol | 1.1.1.77 | - | -
L-Lactaldehyde:NADP+ 1-oxidoreductase | Nicotinamide adenine dinucleotide phosphate - reduced + Methylglyoxal + H+ -> Nicotinamide adenine dinucleotide phosphate + L-Lactaldehyde | cytosol | 1.1.1.283, 1.2.1.49 | - | -
lactoylglutathione lyase | Reduced glutathione + Methylglyoxal -> (R)-S-Lactoylglutathione | cytosol | 4.4.1.5 | ECO111_2121 | -
hydroxyacylglutathione hydrolase | H2O + (R)-S-Lactoylglutathione -> Reduced glutathione + H+ + D-Lactate | cytosol | 3.1.2.6 | ECO111_0209 | -
methylglyoxal synthase | Dihydroxyacetone phosphate -> Phosphate + Methylglyoxal | cytosol | 4.2.3.3 | ECO111_1031 | -

Genes: ECO111_3839, ECO111_0204, ECO111_2284, ECO111_3830, ECO111_0209, ECO111_4771, ECO111_2121, ECO111_1031

Subsystem: Methylglyoxal Metabolism